One subsystem of AGORA2 Bacillus mycoides VDM019, a genome-scale metabolic model of Bacillus mycoides VDM019, version 2.01: 19 reactions and 10 genes.

1. alpha-amino acid:NAD+ oxidoreductase (deaminating)
   alpha-Amino acid + H2O + NAD+ <-> 2-Oxocarboxylate + NADH + Ammonium  (cytosol)
   Genes: WP_002015088.1 or IKK_RS19520

2. Hydrolysis of L-alanyl-L-aspartate, EC 3.4.11.23
   L-alanyl-L-aspartate + H2O <-> L-alanine + L-aspartate  (cytosol)
   Genes: (WP_002168775.1 or IKK_RS24165 or IKK_RS07105 or IKK_RS00275) or IKK_RS26480 or (IKK_RS18065 or IKK_RS19700) or IKK_RS10850

3. Hydrolysis of L-alanyl-L-glutamine, EC 3.4.11.23
   L-alanyl-L-glutamine + H2O <-> L-alanine + L-glutamine  (cytosol)
   Genes: (IKK_RS07105 or IKK_RS00275 or IKK_RS24165 or WP_002168775.1) or IKK_RS26480 or (IKK_RS19700 or IKK_RS18065) or IKK_RS10850

4. Hydrolysis of L-alanyl-L-glutamate, EC 3.4.11.23
   L-alanyl-L-glutamate + H2O <-> L-alanine + L-glutamate  (cytosol)
   Genes: (IKK_RS00275 or IKK_RS07105 or WP_002168775.1 or IKK_RS24165) or IKK_RS26480 or (IKK_RS18065 or IKK_RS19700) or IKK_RS10850

5. Hydrolysis of L-alanylglycine, EC 3.4.11.23
   L-alanylglycine + H2O <-> L-alanine + Glycine  (cytosol)
   Genes: (IKK_RS24165 or WP_002168775.1 or IKK_RS07105 or IKK_RS00275) or IKK_RS26480 or (IKK_RS19700 or IKK_RS18065) or IKK_RS10850

6. Hydrolysis of L-alanyl-L-histidine, EC 3.4.11.23
   L-alanyl-L-histidine + H2O <-> L-alanine + L-histidine  (cytosol)
   Genes: (IKK_RS00275 or IKK_RS07105 or WP_002168775.1 or IKK_RS24165) or IKK_RS26480 or (IKK_RS19700 or IKK_RS18065) or IKK_RS10850

7. Hydrolysis of L-alanyl-L-leucine, EC 3.4.11.23
   L-alanyl-L-leucine + H2O <-> L-alanine + L-leucine  (cytosol)
   Genes: (IKK_RS07105 or IKK_RS00275 or IKK_RS24165 or WP_002168775.1) or IKK_RS26480 or (IKK_RS18065 or IKK_RS19700) or IKK_RS10850

8. Hydrolysis of L-alanyl-L-threonine, EC 3.4.11.23
   L-alanyl-L-threonine + H2O <-> L-alanine + L-threonine  (cytosol)
   Genes: (WP_002168775.1 or IKK_RS24165 or IKK_RS00275 or IKK_RS07105) or IKK_RS26480 or (IKK_RS18065 or IKK_RS19700) or IKK_RS10850

9. Hydrolysis of L-methionyl-L-alanine, EC 3.4.11.23
   H2O + L-methionyl-L-alanine <-> L-alanine + L-methionine  (cytosol)
   Genes: (IKK_RS24165 or WP_002168775.1 or IKK_RS00275 or IKK_RS07105) or IKK_RS26480 or (IKK_RS19700 or IKK_RS18065) or IKK_RS10850

10. Hydrolysis of Glycyl-L-methionine, EC 3.4.11.23
   Glycyl-L-methionine + H2O <-> Glycine + L-methionine  (cytosol)
   Genes: (IKK_RS00275 or IKK_RS07105 or WP_002168775.1 or IKK_RS24165) or IKK_RS26480 or (IKK_RS19700 or IKK_RS18065) or IKK_RS10850

11. Hydrolysis of Glycyl-L-asparagine, EC 3.4.11.23
   Glycyl-L-asparagine + H2O <-> L-asparagine + Glycine  (cytosol)
   Genes: (WP_002168775.1 or IKK_RS24165 or IKK_RS07105 or IKK_RS00275) or IKK_RS26480 or (IKK_RS19700 or IKK_RS18065) or IKK_RS10850

12. Hydrolysis of Glycyl-L-aspartate, EC 3.4.11.23
   Glycyl-L-aspartate + H2O <-> L-aspartate + Glycine  (cytosol)
   Genes: (IKK_RS00275 or IKK_RS07105 or WP_002168775.1 or IKK_RS24165) or IKK_RS26480 or (IKK_RS18065 or IKK_RS19700) or IKK_RS10850

13. Hydrolysis of Glycyl-L-glutamine, EC 3.4.11.23
   Glycyl-L-glutamine + H2O <-> L-glutamine + Glycine  (cytosol)
   Genes: (WP_002168775.1 or IKK_RS24165 or IKK_RS00275 or IKK_RS07105) or IKK_RS26480 or (IKK_RS18065 or IKK_RS19700) or IKK_RS10850

14. Hydrolysis of Glycyl-L-glutamate, EC 3.4.11.23
   Glycyl-L-glutamate + H2O <-> L-glutamate + Glycine  (cytosol)
   Genes: (WP_002168775.1 or IKK_RS24165 or IKK_RS07105 or IKK_RS00275) or IKK_RS26480 or (IKK_RS19700 or IKK_RS18065) or IKK_RS10850

15. Hydrolysis of Glycylleucine, EC 3.4.11.2
   Glycylleucine + H2O <-> Glycine + L-leucine  (cytosol)
   Genes: (IKK_RS24165 or WP_002168775.1 or IKK_RS07105 or IKK_RS00275) or IKK_RS26480 or (IKK_RS19700 or IKK_RS18065) or IKK_RS10850

16. Hydrolysis of Glycylphenylalanine, EC 3.4.11.2
   Glycylphenylalanine + H2O <-> Glycine + L-phenylalanine  (cytosol)
   Genes: (WP_002168775.1 or IKK_RS24165 or IKK_RS07105 or IKK_RS00275) or IKK_RS26480 or (IKK_RS18065 or IKK_RS19700) or IKK_RS10850

17. Hydrolysis of Prolylglycine, EC 3.4.13.18
   Glycylproline + H2O <-> Glycine + L-proline  (cytosol)
   Genes: (WP_002168775.1 or IKK_RS24165 or IKK_RS00275 or IKK_RS07105) or IKK_RS26480 or (IKK_RS18065 or IKK_RS19700) or IKK_RS10850

18. Hydrolysis of Glycyl-L-tyrosine, EC 3.4.11.23
   Glycyl-L-tyrosine + H2O <-> Glycine + L-tyrosine  (cytosol)
   Genes: (IKK_RS24165 or WP_002168775.1 or IKK_RS00275 or IKK_RS07105) or IKK_RS26480 or (IKK_RS19700 or IKK_RS18065) or IKK_RS10850

19. Gly-Cys aminopeptidase
   Gly-Cys + H2O -> L-cysteine + Glycine  (cytosol)
   Genes: (IKK_RS24165 or WP_002168775.1 or IKK_RS00275 or IKK_RS07105) or IKK_RS26480 or (IKK_RS18065 or IKK_RS19700) or IKK_RS10850

Genes: WP_002015088.1, IKK_RS19520, WP_002168775.1, IKK_RS24165, IKK_RS07105, IKK_RS00275, IKK_RS26480, IKK_RS18065, IKK_RS19700, IKK_RS10850

Subsystem: Peptide metabolism